One subsystem of 262728.6 (emmamglass/PATHGENN), a genome-scale metabolic model of Haemophilus influenzae R2866: 9 reactions and 24 genes.
The model file names no subsystems; reactions are grouped by the subsystem or pathway that their identifiers have in BiGG, VMH, KEGG or MetaCyc, so a group may be only a fragment of its pathway.
Identifiers like goq:ACH46_10195 are KEGG genes, often of other species, which seem to stand in for this genome's matching genes.

1. Hydrogen selenide:NADP+ oxidoreductase, EC 1.8.1.-, 1.8.1.9
   Selenite + 3 NADPH + 4 H+ ⇌ Selenide + 3 H2O + 3 NADP  (cytosol)
   Genes: goq:ACH46_10195 or ipo:Ilyop_2474 or nge:Natgr_3698 or hiz:R2866_1242

2. Selenide,Water Dikinase, EC 2.7.9.3
   H2O + ATP + Selenide ⇌ Phosphate + AMP + H+ + Selenophosphate  (cytosol)
   Genes: hiz:R2866_0388 or bmed:GYM46_14115

3. Selenocysteine synthase, EC 2.9.1.1
   Selenophosphate + L-Seryl-tRNA(Sec) ⇌ L-Selenocysteinyl-tRNA(Sec) + Phosphate + 2 H+  (cytosol)
   Genes: hiz:R2866_1765

4. methaneselenol:NADP+ oxidoreductase, EC 1.8.1.9
   Methylselenic acid + 2 NADPH + 3 H+ ⇌ Methaneselenol + 2 H2O + 2 NADP  (cytosol)
   Genes: goq:ACH46_10195 or ipo:Ilyop_2474 or nge:Natgr_3698 or hiz:R2866_1242

5. Selenomethionine methanethiol-lyase (deaminating), EC 4.4.1.1, 4.4.1.11
   Selenomethionine + H2O ⇌ Methaneselenol + NH3 + 2-Oxobutyrate  (cytosol)
   Genes: cbi:CLJ_B0032

6. ATP:selenate adenylyltransferase, EC 2.7.7.4
   Selenate + ATP ⇌ Adenylylselenate + PPi  (cytosol)
   Genes: vta:A2771 or goh:B932_1238 or ksc:CD178_02331 or hhl:Halha_2370 or sno:Snov_3279 or nio:NITINOP_1277 or rpe:RPE_1761 or pla:Plav_3064

7. O-phosphorylhomoserine phosphate-lyase (adding selenocysteine), EC 2.5.1.48
   Selenocysteine + O-Phosphorylhomoserine ⇌ Selenocystathionine + Phosphate  (cytosol)
   Genes: hia:H733_0649

8. Selenocystathionine L-homocysteine-lyase (deaminating), EC 4.4.1.8
   H2O + Selenocystathionine ⇌ NH3 + Pyruvate + Selenohomocysteine  (cytosol)
   Genes: hiz:R2866_0469 or hiz:R2866_1292

9. 5-methyltetrahydropteroyltri-L-glutamate:L-selenohomocysteine Se-methyltransferase, EC 2.1.1.13, 2.1.1.14
   5-Methyltetrahydropteroyltri-L-glutamate + Selenohomocysteine ⇌ Tetrahydropteroyltri-L-glutamate + Selenomethionine  (cytosol)
   Genes: hay:C3V42_03040 or hix:NTHI723_00595 or hay:C3V42_01665 or daa:AKL17_2636 or hiz:R2866_0753

Subsystem: Selenocompound metabolism